Transport, Outer Membrane in an organism or community that the file does not name
Subsystem of SRR9274925.asm1 (Gibbons-Lab/2021_microbiome_course_data), a genome-scale metabolic model of an organism or community that the file does not name. It holds 19 reactions.
The model file names no subsystems; reactions are grouped by the subsystem or pathway that their identifiers have in BiGG, VMH, KEGG or MetaCyc, so a group may be only a fragment of its pathway.

- 1,4-alpha-D-glucan [extracellular space] => 1,4-alpha-D-glucan [periplasm]. 1,4-alpha-D-glucan transport via diffusion (extracellular to periplasm) irreversible (EC 2.4.1.161), no gene assigned.
- 2,5-diketo-D-gluconate [extracellular space] <=> 2,5-diketo-D-gluconate [periplasm]. 2 5 diketo D gluconate transport via diffusion  extracellular to periplasm, no gene assigned.
- 2-Dehydro-D-gluconate [extracellular space] <=> 2-Dehydro-D-gluconate [periplasm]. Ketogluconate transport via diffusion  extracellular to periplasm, no gene assigned.
- 3,4-Dihydroxybenzoate [extracellular space] <=> 3,4-Dihydroxybenzoate [periplasm]. Protocatechuate outher membrane transport, no gene assigned.
- 4-Hydroxybenzoate [extracellular space] <=> 4-Hydroxybenzoate [periplasm]. 4-Hydroxybenzoate transport (extracellular), no gene assigned.
- Cellulose (n=4 repeating units) [periplasm] => Cellulose (n=4 repeating units) [extracellular space]. Cellulose export system, no gene assigned.
- Carbon monoxide [extracellular space] <=> Carbon monoxide [periplasm]. Co transport via diffusion (extracellular to periplasm), spontaneous (no gene).
- Creatine cytosol [extracellular space] <=> Creatine cytosol [periplasm]. Creatine transport via diffusion  extracellular to periplasm, no gene assigned.
- D-Ornithine [extracellular space] <=> D-Ornithine [periplasm]. D ornithine transport via diffusion  extracellular to periplasm, no gene assigned.
- Fe(III)dicitrate [extracellular space] + H+ [periplasm] => Fe(III)dicitrate [periplasm] + H+ [cytosol]. Ferric-dicitrate transport via ton system (extracellular), no gene assigned.
- Fe-enterobactin [extracellular space] + H+ [periplasm] => Fe-enterobactin [periplasm] + H+ [cytosol]. Fe-enterobactin transport via ton system (extracellular), no gene assigned.
- Bicarbonate [extracellular space] <=> Bicarbonate [periplasm]. Bicarbonate transport via diffusion (extracellular to periplasm), no gene assigned.
- Maltohexaose [extracellular space] => Maltohexaose [periplasm]. Maltohexaose transport via diffusion (extracellular to periplasm) irreversible, no gene assigned.
- Maltose [extracellular space] => Maltose [periplasm]. MaltoseMaltotriose transport via diffusion (extracellular to periplasm) irreversible, no gene assigned.
- Phenylethyl alcohol [extracellular space] <=> Phenylethyl alcohol [periplasm]. Phenylethanol transport difusion, no gene assigned.
- Protoheme [periplasm] => Protoheme [extracellular space]. Protoheme transport irreversible out via diffusion (periplasm to extracellular), no gene assigned.
- 3 hydroxyhexanoic acid [periplasm] <=> 3 hydroxyhexanoic acid [extracellular space]. R 3 Hydroxy acid transport diffusion C60  extracellular to periplasm, no gene assigned.
- H+ [periplasm] + Salmochelin-S4-Fe-III [extracellular space] => H+ [cytosol] + Salmochelin-S4-Fe-III [periplasm]. Salmochelin S4 Fe III transport via ton system extracellular, no gene assigned.
- 2 4 6 Trinitrotoluene [extracellular space] => 2 4 6 Trinitrotoluene [periplasm]. Trinitrotoluene transport via diffusion  extracellular to periplasm  irreversible, no gene assigned.